AGORA2 Acinetobacter baumannii Naval 13: Arginine and proline metabolism
Organism: Acinetobacter baumannii Naval 13
27 reactions and 35 genes.

reaction | equation | compartment | EC | gene rule | PMID
trans-4-Hydroxy-L-proline 2-epimerase | trans-4-hydroxy-L-proline <-> cis-4-Hydroxy-D-proline | cytosol | 5.1.1.8 | ACINNAV13_RS11200 | -
cis-4-Hydroxy-D-proline:oxygen oxidoreductase (deaminating) | cis-4-Hydroxy-D-proline + O2 -> 1-Pyrroline-4-hydroxy-2-carboxylate + Hydrogen peroxide + H+ | cytosol | 1.4.3.3 | ACINNAV13_RS11205 | -
1-Pyrroline-4-hydroxy-2-carboxylate aminohydrolase (decyclizing) | 1-Pyrroline-4-hydroxy-2-carboxylate + H2O + H+ <-> 2,5-Dioxopentanoate + Ammonium | cytosol | 3.5.4.22 | ACINNAV13_RS11185 | -
5-deoxyadenosine nuclosidase | 5-Deoxyadenosine + H2O -> 5-deoxyribose + Adenine | cytosol | - | - | -
acetylglutamate kinase | N-acetyl-L-glutamate(2-) + ATP -> N-acetyl-L-gamma-glutamyl phosphate(3-) + ADP | cytosol | 2.7.2.8 | 903904.3.703_19_1.peg | -
acetylornithine transaminase | N(2)-acetyl-L-ornithine + 2-Oxoglutarate <-> 2-acetamido-5-oxopentanoate + L-glutamate | cytosol | 2.6.1.11 | 903904.3.1785_7.peg | -
glutamate 5-kinase | ATP + L-glutamate -> ADP + L-Glutamate 5-phosphate | cytosol | 2.7.2.11 | 903904.3.373.peg | -
Glutamate-5-semialdehyde dehydrogenase, reversible | L-Glutamate 5-phosphate + H+ + NADPH <-> L-Glutamate 5-semialdehyde + NADP+ + phosphate | cytosol | 1.2.1.41 | 903904.3.2577.peg | -
Adenosylmethionine Decarboxylase | S-Adenosyl-L-methionine + H+ -> S-Adenosylmethioninamine + CO2 | cytosol | 4.1.1.50 | - | -
allophanate hydrolase | Allophanate + H2O + 3 H+ -> 2 CO2 + 2 Ammonium | cytosol | 3.5.1.54 | ACINNAV13_RS11020 or (ACINNAV13_RS10940 and ACINNAV13_RS10940) | -
Arginine deiminase | L-arginine + H2O -> L-citrulline + Ammonium | cytosol | 3.5.3.6 | - | -
Arginine succinyltransferase | L-arginine + Succinyl-CoA -> CoA + H+ + N2-Succinyl-L-arginine | cytosol | 2.3.1.109 | ACINNAV13_RS12640 or ACINNAV13_RS13270 | -
Succinylarginine dihydrolase | 2 H2O + 2 H+ + N2-Succinyl-L-arginine -> CO2 + 2 Ammonium + N2-Succinyl-L-ornithine | cytosol | 2.6.1.69 | ACINNAV13_RS12650 | -
Succinylornithine transaminase | 2-Oxoglutarate + N2-Succinyl-L-ornithine -> L-glutamate + N2-Succinyl-L-glutamate 5-semialdehyde | cytosol | 2.6.1.81 | ACINNAV13_RS12635 or ACINNAV13_RS21270 or ACINNAV13_RS19510 | -
Succinylglutamic semialdehyde dehydrogenase | H2O + NAD+ + N2-Succinyl-L-glutamate 5-semialdehyde -> 2 H+ + NADH + N2-Succinyl-L-glutamate | cytosol | 1.2.1.71 | ACINNAV13_RS12645 | -
Succinylglutamate desuccinylase | H2O + N2-Succinyl-L-glutamate -> L-glutamate + Succinate | cytosol | 3.5.1.96 | ACINNAV13_RS12655 | -
Carbamate kinase | ATP + CO2 + Ammonium <-> ADP + Carbamoyl phosphate + 2 H+ | cytosol | 2.7.2.2 | - | -
L-Erythro-4-Hydroxyglutamate:2-Oxoglutarate Aminotransferase | 2-Oxoglutarate + erythro-4-hydroxy-L-glutamate(1-) -> 4-hydroxy-2-oxoglutarate(2-) + L-glutamate | cytosol | 2.6.1.1 | ACINNAV13_RS06620 or ACINNAV13_RS22735 or ACINNAV13_RS11830 or ACINNAV13_RS10385 or ACINNAV13_RS19885 | -
2-dehydro-3-deoxy-phosphogluconate aldolase | 4-hydroxy-2-oxoglutarate(2-) <-> glyoxylate + Pyruvate | cytosol | 4.1.2.14 | ACINNAV13_RS17500 and ACINNAV13_RS17500 | -
methylthioadenosine nucleosidase | 5-Methylthioadenosine + H2O -> 5-Methylthio-D-ribose + Adenine | cytosol | 3.2.2.16 | ACINNAV13_RS12245 and ACINNAV13_RS12245 | -
ornithine cyclodeaminase | Ornithine -> Ammonium + L-proline | cytosol | 4.3.1.12 | 903904.3.3303.peg | -
L-ProlineNADP+ 5-oxidoreductase | NADP+ + L-proline <-> 1-Pyrroline-5-carboxylate + 2 H+ + NADPH | cytosol | 1.5.1.2 | ACINNAV13_RS16835 or ACINNAV13_RS15630 | -
L-ProlineNAD+ 5-Oxidoreductase | NAD+ + L-proline -> 1-Pyrroline-5-carboxylate + 2 H+ + NADH | cytosol | 1.5.1.2, 1.5.99.8 | ACINNAV13_RS15630 or ACINNAV13_RS16835 | -
Proline Dehydrogenase | FAD + L-proline -> 1-Pyrroline-5-carboxylate + FADH2 + H+ | cytosol | 1.5.-.-, 1.5.99.8 | ACINNAV13_RS08485 | -
ornithine transaminase | 2-Oxoglutarate + Ornithine -> L-Glutamate 5-semialdehyde + L-glutamate | cytosol | 2.6.1.13 | - | -
Proline dehydrogenase (trans-4-Hydroxy-L-proline) | trans-4-hydroxy-L-proline + FAD <-> L-1-Pyrroline-3-hydroxy-5-carboxylate + FADH2 + H+ | cytosol | 1.5.99.8 | ACINNAV13_RS08485 | -
urease | H2O + 2 H+ + Urea -> CO2 + 2 Ammonium | cytosol | 3.5.1.5 | (ACINNAV13_RS23460 and ACINNAV13_RS23470 and ACINNAV13_RS23465) or (ACINNAV13_RS23455 and ACINNAV13_RS23485 and ACINNAV13_RS23480 and ACINNAV13_RS23475) | -

Genes: ACINNAV13_RS11185, ACINNAV13_RS11200, ACINNAV13_RS11205, 903904.3.703_19_1.peg, 903904.3.1785_7.peg, ACINNAV13_RS11020, ACINNAV13_RS10940, ACINNAV13_RS12640, ACINNAV13_RS13270, ACINNAV13_RS17500, ACINNAV13_RS06620, ACINNAV13_RS22735, ACINNAV13_RS11830, ACINNAV13_RS10385, ACINNAV13_RS19885, 903904.3.2577.peg, 903904.3.373.peg, ACINNAV13_RS12245, 903904.3.3303.peg, ACINNAV13_RS16835, ACINNAV13_RS15630, ACINNAV13_RS08485, ACINNAV13_RS12650, ACINNAV13_RS12655, ACINNAV13_RS12645, ACINNAV13_RS12635, ACINNAV13_RS21270, ACINNAV13_RS19510, ACINNAV13_RS23460, ACINNAV13_RS23470, ACINNAV13_RS23465, ACINNAV13_RS23455, ACINNAV13_RS23485, ACINNAV13_RS23480, ACINNAV13_RS23475